One subsystem of S. cerevisiae genome-scale model (karinsasaki/metabolic-networks-modelling), a genome-scale metabolic model of Saccharomyces cerevisiae S288C: 13 reactions and 9 genes.

- 5-phospho-alpha-D-ribose 1-diphosphate_C5H13O14P3 + quinolinate_C7H5NO4 → CO2_CO2 + nicotinate D-ribonucleotide_C11H14NO9P + diphosphate_H4O7P2 in the mitochondria. Nicotinate-nucleotide pyrophosphorylase [carboxylating] (EC 2.4.2.19), encoded by BNA6.
- ATP_C10H16N5O13P3 + nicotinate D-ribonucleotide_C11H14NO9P → deamido-NAD(+)_C21H26N6O15P2 + diphosphate_H4O7P2 in the mitochondria. Nicotinamide-nucleotide adenylyltransferase 1 (EC 2.7.7.1), encoded by NMA1.
- ATP_C10H16N5O13P3 + deamido-NAD(+)_C21H26N6O15P2 + NH3_H3N → AMP_C10H14N5O7P + NAD(+)_C21H27N7O14P2 + diphosphate_H4O7P2 in the mitochondria. Glutamine-dependent NAD(+) synthetase (EC 6.3.5.1), encoded by QNS1.
- ATP_C10H16N5O13P3 + NAD(+)_C21H27N7O14P2 → ADP_C10H15N5O10P2 + NADP(+)_C21H28N7O17P3 in the mitochondria. NAD(+) kinase (EC 2.7.1.23), encoded by UTR1.
- NADP(+)_C21H28N7O17P3 → NAD(+)_C21H27N7O14P2 + phosphate_H3O4P in the mitochondria. NADP phosphatase (EC 3.1.2.-), no gene assigned.
- ATP_C10H16N5O13P3 + NAD(+)_C21H27N7O14P2 → ADP_C10H15N5O10P2 + NADP(+)_C21H28N7O17P3 in the mitochondria. NADH kinase POS5, mitochondrial (EC 2.7.1.86), encoded by POS5.
- ATP_C10H16N5O13P3 + NAD(+)_C21H27N7O14P2 → ADP_C10H15N5O10P2 + NADP(+)_C21H28N7O17P3 in the mitochondria. ATP-NADH kinase (EC 2.7.1.-), encoded by YEF1.
- NAD(+)_C21H27N7O14P2 → 5-deoxy-D-ribofuranos-5-yl-ADP_C15H23N5O14P2 + nicotinamide_C6H6N2O in the mitochondria. NAD+ nucleosidase, mitochondrial (EC 3.2.2.5), no gene assigned.
- nicotinamide_C6H6N2O ⇌ NH3_H3N + nicotinate_C6H5NO2 in the mitochondria. Nicotinamidase (EC 3.5.1.19), encoded by PNC1.
- 5-phospho-alpha-D-ribose 1-diphosphate_C5H13O14P3 + nicotinate_C6H5NO2 → nicotinate D-ribonucleotide_C11H14NO9P + diphosphate_H4O7P2 in the mitochondria. Nicotinate phosphoribosyltransferase (EC 2.4.2.11), encoded by NPT1.
- adenosine_C10H13N5O4 + phosphate_H3O4P ⇌ adenine_C5H5N5 + alpha-D-ribose 1-phosphate_C5H11O8P in the mitochondria. Purine nucleoside phosphorylase (EC 2.4.2.1), encoded by PNP1.
- guanosine_C10H13N5O5 + phosphate_H3O4P ⇌ alpha-D-ribose 1-phosphate_C5H11O8P + guanine_C5H5N5O in the mitochondria. Purine nucleoside phosphorylase (EC 2.4.2.1), encoded by PNP1.
- ATP_C10H16N5O13P3 + nicotinamide mononucleotide_C11H15N2O8P → NAD(+)_C21H27N7O14P2 + diphosphate_H4O7P2 in the mitochondria. Nicotinamide-nucleotide adenylyltransferase 1 (EC 2.7.7.1), encoded by NMA1.

Subsystem: Nicotinic acid synthesis from TRP